One subsystem of Path2Models BMID000000142209, a genome-scale metabolic model of Shimwellia blattae (strain ATCC 29907 / DSM 4481 / JCM 1650 / NBRC 105725 / CDC 9005-74): 20 reactions and 21 genes.
The model assigns no subsystems; reactions are grouped by the KEGG pathway of their KEGG reaction, so a group may be only a fragment of its pathway. Arrows are two-way because the pipeline did not curate directions.

1. D-Ribulose-5-phosphate 3-epimerase, EC 5.1.3.1
   D-xylulose 5-phosphate(2-) <=> D-ribulose 5-phosphate(2-)  (intracellular)
   Genes: EBL_c02440

2. ATP:D-ribulose 5-phosphotransferase, EC 2.7.1.16, 2.7.1.47
   H(+) + D-ribulose 5-phosphate(2-) + ADP <=> ATP + D-Ribulose  (intracellular)
   Genes: EBL_c32900

3. L-Arabinose aldose-ketose-isomerase, EC 5.3.1.4
   L-arabinopyranose <=> L-Ribulose  (intracellular)
   Genes: EBL_c32910

4. ATP:L-ribulose 5-phosphotransferase, EC 2.7.1.16
   H(+) + ADP + L-ribulose 5-phosphate(2-) <=> L-Ribulose + ATP  (intracellular)
   Genes: EBL_c32900

5. L-ribulose-5-phosphate 4-epimerase, EC 5.1.3.4
   D-xylulose 5-phosphate(2-) <=> L-ribulose 5-phosphate(2-)  (intracellular)
   Genes: EBL_c32920

6. ATP:D-xylulose 5-phosphotransferase, EC 2.7.1.17
   H(+) + D-xylulose 5-phosphate(2-) + ADP <=> ATP + D-Xylulose  (intracellular)
   Genes: EBL_c01180

7. D-xylose aldose-ketose-isomerase, EC 5.3.1.5
   D-xylose <=> D-Xylulose  (intracellular)
   Genes: EBL_c01170

8. UTP:alpha-D-glucose-1-phosphate uridylyltransferase, EC 2.7.7.9
   H(+) + diphosphate(3-) + UDP-D-glucose(2-) <=> H(+) + UTP (3-) + alpha-D-glucose 1-phosphate(2-)  (intracellular)
   Genes: EBL_c14460 or EBL_c18950

9. D-glucuronate aldose-ketose-isomerase, EC 5.3.1.12
   D-glucopyranuronate <=> D-fructuronate  (intracellular)
   Genes: EBL_c04620

10. D-Mannonate:NAD+ 5-oxidoreductase, EC 1.1.1.57
   H(+) + NADH(2-) + D-fructuronate <=> D-mannonate + NAD(+)  (intracellular)
   Genes: EBL_c07680 or EBL_c21610

11. D-mannonate hydro-lyase, EC 4.2.1.8
   H2O + 2-dehydro-3-deoxy-D-gluconate <=> D-mannonate  (intracellular)
   Genes: EBL_c07690 or EBL_c15080

12. UDP-glucose:NAD+ 6-oxidoreductase, EC 1.1.1.22
   H2O + UDP-D-glucose(2-) + 2 NAD(+) <=> 3 H(+) + 2 NADH(2-) + UDP-alpha-D-glucuronate(3-)  (intracellular)
   Genes: EBL_c18960

13. D-Altronate:NAD+ 3-oxidoreductase, EC 1.1.1.57, 1.1.1.58
   H(+) + NADH(2-) + D-Tagaturonate <=> D-altronate + NAD(+)  (intracellular)
   Genes: EBL_c17020

14. D-altronate hydro-lyase (2-dehydro-3-deoxy-D-gluconate-forming), EC 4.2.1.7
   H2O + 2-dehydro-3-deoxy-D-gluconate <=> D-altronate  (intracellular)
   Genes: EBL_c04630

15. 2-Dehydro-3-deoxy-D-gluconate:NAD+ 5-oxidoreductase, EC 1.1.1.125, 1.1.1.127
   H(+) + NADH(2-) + 3-deoxy-D-glycero-hexo-2,5-diulosonate <=> 2-dehydro-3-deoxy-D-gluconate + NAD(+)  (intracellular)
   Genes: EBL_c07870

16. D-Galacturonate aldose-ketose-isomerase, EC 5.3.1.12
   D-Tagaturonate <=> alpha-D-galacturonate  (intracellular)
   Genes: EBL_c04620

17. Pectin pectylhydrolase, EC 3.1.1.11
   H2O + a pectin <=> methanol + Pectate  (intracellular)
   Genes: EBL_c26240

18. 5-Dehydro-4-deoxy-D-glucuronate ketol-isomerase, EC 5.3.1.17
   5-dehydro-4-deoxy-D-glucuronate <=> 3-deoxy-D-glycero-hexo-2,5-diulosonate  (intracellular)
   Genes: EBL_c07860

19. ATP:L-xylulose 1-phosphotransferase, EC 2.7.1.5
   ATP + L-Xylulose <=> ADP + L-Xylulose 1-phosphate  (intracellular)
   Genes: EBL_c00810

20. L-xylulose 1-phosphate glycolaldehyde-lyase (glycerone-phosphate-forming), EC 4.1.2.19
   H(+) + glycolaldehyde + glycerone phosphate <=> L-Xylulose 1-phosphate  (intracellular)
   Genes: EBL_c00790

Genes: EBL_c02440, EBL_c32910, EBL_c32900, EBL_c32920, EBL_c01180, EBL_c01170, EBL_c14460, EBL_c18950, EBL_c18960, EBL_c04620, EBL_c07680, EBL_c21610, EBL_c07690, EBL_c15080, EBL_c04630, EBL_c17020, EBL_c26240, EBL_c07860, EBL_c07870, EBL_c00810, EBL_c00790

Subsystem: Pentose and glucuronate interconversions